One subsystem of SRR9220393.asm1 (Gibbons-Lab/2021_microbiome_course_data), a genome-scale metabolic model of an organism or community that the file does not name: 58 reactions and 53 genes.
The model file names no subsystems; reactions are grouped by the subsystem or pathway that their identifiers have in BiGG, VMH, KEGG or MetaCyc, so a group may be only a fragment of its pathway.

1. Acetylornithine deacetylase, EC 3.5.1.14, 3.5.1.16
   N2-Acetyl-L-ornithine + H2O → Acetate + Ornithine  (cytosol)
   Genes: k141_249_81 or k141_4_62

2. Ornithine carbamoyltransferase, EC 2.1.3.3
   Carbamoyl phosphate + Ornithine ⇌ L-Citrulline + H+ + Phosphate  (cytosol)
   Genes: k141_13_15

3. Argininosuccinate synthase, EC 6.3.4.5
   L-Aspartate + ATP + L-Citrulline → AMP + N(omega)-(L-Arginino)succinate + H+ + Diphosphate  (cytosol)
   Genes: k141_4_65 or k141_68_50

4. Argininosuccinate lyase, EC 4.3.2.1
   N(omega)-(L-Arginino)succinate ⇌ L-Arginine + Fumarate  (cytosol)
   Genes: k141_4_65 or k141_68_50

5. Arginine decarboxylase, EC 4.1.1.19
   L-Arginine + H+ → Agmatine + CO2  (cytosol)
   Genes: k141_38_83 or k141_9_14

6. Agmatinase, EC 3.5.3.11
   Agmatine + H2O → Putrescine + Urea  (cytosol)
   Genes: k141_9_12

7. Putrescine Transaminase, EC 2.6.1.29, 2.6.1.82
   2-Oxoglutarate + Putrescine → 4-Aminobutanal + L-Glutamate  (cytosol)
   Genes: k141_50_6 or k141_61_5

8. Aminobutyraldehyde dehydrogenase, EC 1.2.1.-, 1.2.1.19, 1.2.1.3
   4-Aminobutanal + H2O + Nicotinamide adenine dinucleotide → 4-Aminobutanoate + 2 H+ + Nicotinamide adenine dinucleotide - reduced  (cytosol)
   Genes: k141_1_33 or k141_231_13 or k141_249_51

9. 4-aminobutyrate transaminase, EC 2.6.1.19
   4-Aminobutanoate + 2-Oxoglutarate → L-Glutamate + Succinic semialdehyde  (cytosol)
   Genes: k141_102_56 or k141_249_53 or k141_61_5

10. N-acetylglutamate synthase, EC 2.3.1.1
   Acetyl-CoA + L-Glutamate → N-Acetyl-L-glutamate + Coenzyme A + H+  (cytosol)
   Genes: k141_218_56 or k141_86_4

11. Acetylglutamate kinase, EC 2.7.2.8
   N-Acetyl-L-glutamate + ATP → N-Acetyl-L-glutamyl 5-phosphate + ADP  (cytosol)
   Genes: k141_4_64

12. N-acetyl-g-glutamyl-phosphate reductase, EC 1.2.1.38
   N-Acetyl-L-glutamate 5-semialdehyde + Nicotinamide adenine dinucleotide phosphate + Phosphate ⇌ N-Acetyl-L-glutamyl 5-phosphate + H+ + Nicotinamide adenine dinucleotide phosphate - reduced  (cytosol)
   Genes: k141_4_63

13. Acetylornithine transaminase, EC 2.6.1.11
   N2-Acetyl-L-ornithine + 2-Oxoglutarate ⇌ N-Acetyl-L-glutamate 5-semialdehyde + L-Glutamate  (cytosol)
   Genes: k141_102_56 or k141_130_22 or k141_249_53 or k141_50_6 or k141_61_5

14. N-acetylornithine deacetylase
   N-Acetyl-L-glutamate 5-semialdehyde + H2O → Acetate + L-Glutamate 5-semialdehyde  (cytosol)
   Genes: k141_4_62

15. Ornithine transaminase, EC 2.6.1.13
   2-Oxoglutarate + Ornithine ⇌ L-Glutamate 5-semialdehyde + L-Glutamate  (cytosol)
   Genes: k141_102_56 or k141_130_22 or k141_50_6

16. Glutamate 5-kinase, EC 2.7.2.11
   ATP + L-Glutamate → ADP + L-Glutamate 5-phosphate  (cytosol)
   Genes: k141_187_18 or k141_187_19

17. Glutamate-5-semialdehyde dehydrogenase, EC 1.2.1.41
   L-Glutamate 5-phosphate + H+ + Nicotinamide adenine dinucleotide phosphate - reduced → L-Glutamate 5-semialdehyde + Nicotinamide adenine dinucleotide phosphate + Phosphate  (cytosol)
   Genes: k141_187_18

18. Glutamate 5 semialdehyde dehydrogenase, EC 1.2.1.41
   L-Glutamate 5-phosphate + H+ + Nicotinamide adenine dinucleotide - reduced → L-Glutamate 5-semialdehyde + Nicotinamide adenine dinucleotide + Phosphate  (cytosol)
   Genes: k141_187_18

19. 2-keto-4-methylthiobutyrate transamination, EC 2.6.1.5, 2.6.1.57
   2-keto-4-methylthiobutyrate + L-Glutamate → 2-Oxoglutarate + L-Methionine  (cytosol)
   Genes: k141_74_19

20. L erythro 4 Hydroxyglutamate2 oxoglutarate aminotransferase, EC 2.6.1.23
   2-Oxoglutarate + L erythro 4 Hydroxyglutamate → 4 Hydroxy 2 oxoglutarate + L-Glutamate  (cytosol)
   Genes: k141_101_103 or k141_14_20 or k141_176_27 or k141_1_28 or k141_210_75 or k141_74_19

21. Succinylornithine transaminase, EC 2.6.1.81
   2-Oxoglutarate + N2-Succinyl-L-ornithine → L-Glutamate + N2-Succinyl-L-glutamate 5-semialdehyde  (cytosol)
   Genes: k141_102_56 or k141_130_22

22. Succinylglutamic semialdehyde dehydrogenase, EC 1.2.1.71
   H2O + Nicotinamide adenine dinucleotide + N2-Succinyl-L-glutamate 5-semialdehyde → 2 H+ + Nicotinamide adenine dinucleotide - reduced + N2-Succinyl-L-glutamate  (cytosol)
   Genes: k141_102_54

23. Succinylglutamate desuccinylase, EC 3.5.1.96
   H2O + N2-Succinyl-L-glutamate → L-Glutamate + Succinate  (cytosol)
   Genes: k141_102_52

24. Succinate-semialdehyde dehydrogenase (NAD), EC 1.2.1.16, 1.2.1.24
   H2O + Nicotinamide adenine dinucleotide + Succinic semialdehyde → 2 H+ + Nicotinamide adenine dinucleotide - reduced + Succinate  (cytosol)
   Genes: k141_201_27 or k141_61_4 or k141_77_16 or k141_92_14

25. Succinate-semialdehyde dehydrogenase (NADP), EC 1.2.1.16, 1.2.1.79
   H2O + Nicotinamide adenine dinucleotide phosphate + Succinic semialdehyde → 2 H+ + Nicotinamide adenine dinucleotide phosphate - reduced + Succinate  (cytosol)
   Genes: k141_106_12 or k141_61_4 or k141_77_16 or k141_92_14

26. Spermidine synthase, EC 2.5.1.16
   S-Adenosylmethioninamine + Putrescine → 5-Methylthioadenosine + H+ + Spermidine  (cytosol)
   Genes: k141_208_16

27. Methylthioadenosine nucleosidase, EC 3.2.2.16, 3.2.2.9
   5-Methylthioadenosine + H2O → 5-Methylthio-D-ribose + Adenine  (cytosol)
   Genes: k141_25_26

28. 5-methylthioribose kinase, EC 2.7.1.100
   5-Methylthio-D-ribose + ATP → 5-Methylthio-5-deoxy-D-ribose 1-phosphate + ADP + H+  (cytosol)

29. 5-methylthioribose-1-phosphate isomerase, EC 5.3.1.23
   5-Methylthio-5-deoxy-D-ribose 1-phosphate ⇌ 5-Methylthio-5-deoxy-D-ribulose 1-phosphate  (cytosol)

30. 5-Methylthio-5-deoxy-D-ribulose 1-phosphate dehydratase, EC 4.2.1.109
   5-Methylthio-5-deoxy-D-ribulose 1-phosphate → 2,3-diketo-5-methylthio-1-phosphopentane + H2O  (cytosol)

31. Glutathionylspermidine synthetase, EC 6.3.1.8, 6.3.1.9
   ATP + Reduced glutathione + Spermidine → ADP + Glutathionylspermidine + H+ + Phosphate  (cytosol)
   Genes: k141_114_3

32. Glutathionylspermidine amidase, EC 3.5.1.-, 3.5.1.78
   Glutathionylspermidine + H2O → Reduced glutathione + Spermidine  (cytosol)
   Genes: k141_114_3

33. Arginine racemase
   L-Arginine ⇌ D-Arginine  (cytosol)
   Genes: k141_74_20

34. Arginine succinyltransferase, EC 2.3.1.109
   L-Arginine + Succinyl-CoA → Coenzyme A + H+ + N2-Succinyl-L-arginine  (cytosol)
   Genes: k141_102_55

35. Succinylarginine dihydrolase, EC 3.5.3.23
   2 H2O + 2 H+ + N2-Succinyl-L-arginine → CO2 + 2 Ammonium + N2-Succinyl-L-ornithine  (cytosol)
   Genes: k141_102_53

36. Ornithine carbamoyltransferase  catabolic
   L-Citrulline + H+ + Phosphate → Carbamoyl phosphate + Ornithine  (cytosol)
   Genes: k141_13_15

37. Ornithine Decarboxylase, EC 4.1.1.17
   H+ + Ornithine → CO2 + Putrescine  (cytosol)
   Genes: k141_235_44 or k141_9_41

38. Ornithine cyclodeaminase, EC 4.3.1.12
   Ornithine ⇌ Ammonium + L-Proline  (cytosol)

39. Proline dehydrogenase, EC 1.5.-.-, 1.5.99.8
   Flavin adenine dinucleotide oxidized + L-Proline → 1-Pyrroline-5-carboxylate + Flavin adenine dinucleotide reduced + H+  (cytosol)
   Genes: k141_199_121

40. 1-pyrroline-5-carboxylate dehydrogenase, EC 1.2.1.88, 1.5.1.12
   1-Pyrroline-5-carboxylate + 2 H2O + Nicotinamide adenine dinucleotide → L-Glutamate + H+ + Nicotinamide adenine dinucleotide - reduced  (cytosol)
   Genes: k141_199_121

41. Pyrroline-5-carboxylate reductase, EC 1.5.1.2
   1-Pyrroline-5-carboxylate + 2 H+ + Nicotinamide adenine dinucleotide phosphate - reduced → Nicotinamide adenine dinucleotide phosphate + L-Proline  (cytosol)
   Genes: k141_197_38

42. Proline dehydrogenase (q8)
   L-Proline + Ubiquinone-8 → 1-Pyrroline-5-carboxylate + H+ + Ubiquinol-8  (cytosol)
   Genes: k141_199_121

43. Pyrroline-5-carboxylate reductase(nadh), EC 1.5.1.2, 1.5.99.8
   1-Pyrroline-5-carboxylate + 2 H+ + Nicotinamide adenine dinucleotide - reduced → Nicotinamide adenine dinucleotide + L-Proline  (cytosol)
   Genes: k141_197_38

44. PROR
   L-Proline ⇌ D-Proline + H+  (cytosol)

45. Adenosylmethionine decarboxylase, EC 4.1.1.50
   S-Adenosyl-L-methionine + H+ → S-Adenosylmethioninamine + CO2  (cytosol)
   Genes: k141_208_17

46. Aminopeptidase (pro-gly)
   H2O + L-Prolinylglycine → Glycine + L-Proline  (cytosol)
   Genes: k141_13_9 or k141_14_24 or k141_187_24 or k141_227_2

47. Arginine decarboxylase, EC 4.1.1.19
   L-Arginine + H+ → Agmatine + CO2  (periplasm)
   Genes: k141_9_14

48. Carbamoyl-phosphate synthase (glutamine-hydrolysing), EC 6.3.5.5
   2 ATP + L-Glutamine + H2O + Bicarbonate → 2 ADP + Carbamoyl phosphate + L-Glutamate + 2 H+ + Phosphate  (cytosol)
   Genes: k141_179_6 or k141_259_78 or k141_259_79 or (k141_259_78 and k141_259_79)

49. Oxoarginine decarboxylase, EC 4.1.1.75
   2-Oxoarginine + H+ → CO2 + 4-Guanidinobutanal  (cytosol)

50. 4 Guanidinobutanoate, EC 1.2.1.54
   4-Guanidinobutanal + H2O + Nicotinamide adenine dinucleotide → 4 Guanidinobutanoate + 2 H+ + Nicotinamide adenine dinucleotide - reduced  (cytosol)
   Genes: k141_249_51

51. 4-Guanidinobutanoate amidinohydrolase, EC 3.5.3.7
   4 Guanidinobutanoate + H2O → 4-Aminobutanoate + Urea  (cytosol)
   Genes: k141_9_12

52. L hydroxyproline reductase  NAD, EC 1.5.1.12, 1.5.1.2
   L 1 Pyrroline 3 hydroxy 5 carboxylate + 2 H+ + Nicotinamide adenine dinucleotide - reduced → Trans 4 Hydroxy L proline + Nicotinamide adenine dinucleotide  (cytosol)
   Genes: k141_197_38

53. L hydroxyproline reductase  NADP, EC 1.5.1.12, 1.5.1.2
   L 1 Pyrroline 3 hydroxy 5 carboxylate + 2 H+ + Nicotinamide adenine dinucleotide phosphate - reduced ⇌ Trans 4 Hydroxy L proline + Nicotinamide adenine dinucleotide phosphate  (cytosol)
   Genes: k141_197_38

54. Trans-4-Hydroxy-L-proline:NAD+ 5-oxidoreductase Arginine and proline metabolism EC:1.5.1.2, EC 1.5.1.12
   Trans 4 Hydroxy L proline + Nicotinamide adenine dinucleotide ⇌ L 1 Pyrroline 3 hydroxy 5 carboxylate + 2 H+ + Nicotinamide adenine dinucleotide - reduced  (cytosol)
   Genes: k141_199_121

55. L-1-pyrroline-3-hydroxy-5-carboxylate dehydrogenase, EC 1.2.1.88, 1.5.1.12
   L 1 Pyrroline 3 hydroxy 5 carboxylate + 2 H2O + Nicotinamide adenine dinucleotide → L erythro 4 Hydroxyglutamate + H+ + Nicotinamide adenine dinucleotide - reduced  (cytosol)
   Genes: k141_199_121

56. PY5CCR
   L 1 Pyrroline 3 hydroxy 5 carboxylate + Nicotinamide adenine dinucleotide - reduced + 2 H+ → Trans 4 Hydroxy L proline + Nicotinamide adenine dinucleotide  (cytosol)
   Genes: k141_197_38

57. PY5CCR2
   L 1 Pyrroline 3 hydroxy 5 carboxylate + Nicotinamide adenine dinucleotide phosphate - reduced + 2 H+ → Trans 4 Hydroxy L proline + Nicotinamide adenine dinucleotide phosphate  (cytosol)
   Genes: k141_197_38

58. PY5CDHE
   L 1 Pyrroline 3 hydroxy 5 carboxylate + 2 H2O + Nicotinamide adenine dinucleotide phosphate → L erythro 4 Hydroxyglutamate + H+ + Nicotinamide adenine dinucleotide phosphate - reduced  (cytosol)
   Genes: k141_199_121

Genes: k141_102_56, k141_249_53, k141_61_5, k141_1_33, k141_231_13, k141_249_51, k141_4_64, k141_218_56, k141_86_4, k141_249_81, k141_4_62, k141_130_22, k141_50_6, k141_208_17, k141_9_12, k141_4_63, k141_13_9, k141_14_24, k141_187_24, k141_227_2, k141_38_83, k141_9_14, k141_74_20, k141_4_65, k141_68_50, k141_102_55, k141_179_6, k141_259_78, k141_259_79, k141_101_103, k141_14_20, k141_176_27, k141_1_28, k141_210_75, k141_74_19, k141_187_18, k141_187_19, k141_114_3, k141_197_38, k141_199_121, k141_25_26, k141_13_15, k141_235_44, k141_9_41, k141_102_53, k141_102_52, k141_102_54, k141_208_16, k141_201_27, k141_61_4, k141_77_16, k141_92_14, k141_106_12

Subsystem: Arginine and proline metabolism